Reactions with no subsystem in an organism or community that the file does not name
Subsystem of MegaModel for ASV00325;seqs=72251;samples=398 from 1 members (ModelSEED/MicrobiomeNotebooks), a genome-scale metabolic model of an organism or community that the file does not name. It holds 8 reactions and 12 genes.

1. O-Acetyl-L-homoserine acetate-lyase (AHSERL3), EC 2.5.1.49
   Reduced thioredoxin + thiosulfate(2-) + O-Acetyl-L-homoserine <-> Sulfite + Oxidized thioredoxin + Acetate + H+ + L-homocysteine  (cytosol)
   Genes: ADH74_RS07250 or ADH74_RS08825

2. amidase (AMID5), EC 3.5.1.4
   Acrylamide + H2O -> acrylate + Ammonium  (cytosol)
   Genes: ADH74_RS20035

3. 2-oxoglutarate synthase (rev) (OOR2r), EC 1.2.7.3
   CO2 + Reduced ferredoxin + Succinyl-CoA <-> 2-Oxoglutarate + CoA + Oxidized ferredoxin + H+  (cytosol)
   Genes: ADH74_RS09825 or ADH74_RS02005 or ADH74_RS09840 or ADH74_RS09835 or ADH74_RS02000 or ADH74_RS09820

4. prenyl transferase (PREN), EC 2.5.1.30
   Farnesyl diphosphate + 4 Isopentenyl diphosphate -> all-trans-Heptaprenyl diphosphate + 4 Diphosphate  (cytosol)

5. NADPH protein-disulfide oxidoreductase (PRODTHLOX)
   Protein dithiol + NADP+ <-> Protein disulfide + H+ + NADPH  (cytosol)
   Genes: ADH74_RS10520

6. ATP:(R)-Glycerate 3-Phosphotransferase Ec:2.7.1.31 (r0339)
   D-glycerate + ATP -> 3-Phospho-D-glycerate + ADP + H+  (cytosol)
   Genes: ADH74_RS02545

7. Formamidopyrimidine Nucleoside Triphosphate 7, 8-8, 9-Dihydrolase (r0775), EC 3.5.4.16
   Formamidopyrimidine nucleoside triphosphate + H2O -> 2,5-Diaminopyrimidine nucleoside triphosphate + Formate + H+  (cytosol)
   Genes: ADH74_RS19085

8. bio1
   0.0030965 10-Formyltetrahydrofolate + 0.0030965 2-Demethylmenaquinone 8 + 0.0030965 5-Methyltetrahydrofolate + 0.0030965 acyl carrier protein + 0.025011 Peptidoglycan polymer (n subunits) + 0.0030965 Adenosylcobalamin + 0.42793 L-alanine + 0.0030965 S-Adenosyl-L-methionine + 0.2467 L-arginine + 0.20083 L-asparagine + 0.20083 L-aspartate + 40.1102 ATP + 0.0030965 calcium(2+) + 0.0030965 Chloride + 0.010648 cardiolipin (tetraoctadecanoyl, n-C18:0) + 0.010648 cardiolipin (14-methyl-hexadecanoyl, anteiso-C17) + 0.010648 cardiolipin (15-methyl-hexadecanoyl, iso-C17) + 0.0030965 CoA + 0.0030965 Co2+ + 0.025011 core oligosaccharide lipid A + 0.084104 CTP + 0.0030965 Cu2+ + 0.076147 L-cysteine + 0.018393 dATP + 0.013651 dCTP + 0.013651 dGTP + DNA replication + 0.02504 dTDP-L-rhamnose + 0.018393 dTTP + 0.0030965 FAD + 0.0030965 Fe2+ + 0.0030965 Fe3+ + 0.21909 L-glutamine + 0.21909 L-glutamate + 0.50987 Glycine + 0.0030965 Reduced glutathione + 0.13541 GTP + 35.5403 H2O + 0.079264 L-histidine + 0.2418 L-isoleucine + 0.0030965 potassium + 0.02504 KDO(2)-lipid IV(A) with laurate + 0.37539 L-leucine + 0.28544 L-lysine + 0.1278 L-methionine + 0.0030965 magnesium + 0.0030965 Mn2+ + 0.0030965 Menaquinone 8 + 0.0030965 NAD+ + 0.0030965 NADP+ + 0.010648 phosphatidylethanolamine (dioctadecanoyl, n-C18:0) + 0.010648 Phosphatidylethanolamine (14-methyl-hexadecanoyl, anteiso-C17) + 0.010648 Phosphatidylethanolamine (15-methyl-hexadecanoyl, iso-C17) + 0.010648 Phosphatidylglycerol (dioctadecanoyl, n-C18:0) + 0.010648 Phosphatidylglycerol (14-methyl-hexadecanoyl, anteiso-C17) + 0.010648 Phosphatidylglycerol (15-methyl-hexadecanoyl, iso-C17) + 0.15452 L-phenylalanine + 0.0030965 Protoheme + 0.18435 L-proline + Protein biosynthesis + 0.0030965 Putrescine + 0.0030965 Pyridoxal 5-phosphate + 0.0030965 Ubiquinone-8 + 0.0030965 Riboflavin + RNA transcription + 0.17946 L-serine + 0.0030965 Siroheme + 0.0030965 sulfate + 0.0030965 Spermidine + 0.0030965 5,6,7,8-Tetrahydrofolate + 0.0030965 Thiamine diphosphate + 0.21107 L-threonine + 0.047202 L-tryptophan + 0.12068 L-tyrosine + 0.025011 Undecaprenyl diphosphate + 0.090832 UTP + 0.35223 L-valine + 0.0030965 Zinc -> 0.025011 Peptidoglycan polymer (n-1 subunits) + 40 ADP + 0.0030965 apoprotein + Produced biomass + 0.0030965 Cobinamide + 0.0030965 5,6-Dimethylbenzimidazole + 40 H+ + 39.9969 phosphate + 0.48461 Diphosphate  (cytosol)

Genes: ADH74_RS07250, ADH74_RS08825, ADH74_RS20035, ADH74_RS09825, ADH74_RS02005, ADH74_RS09840, ADH74_RS09835, ADH74_RS02000, ADH74_RS09820, ADH74_RS10520, ADH74_RS02545, ADH74_RS19085